Valine, leucine and isoleucine degradation in Caenorhabditis elegans
Subsystem of iCEL1314 (mxl6w94/C.elegans-longevity-simulation), a genome-scale metabolic model of Caenorhabditis elegans. It holds 22 reactions and 36 genes.
The model file names no subsystems; reactions are grouped by the subsystem or pathway that their identifiers have in BiGG, VMH, KEGG or MetaCyc, so a group may be only a fragment of its pathway.

reaction | equation | compartment | EC | gene rule | PMID
(R)-Methylmalonyl-CoA CoA-carbonylmutase | (R)-Methylmalonyl-CoA <-> Succinyl-CoA | mitochondria | 5.4.99.2 | mmcm-1 [WBGene00014202] | -
Methylmalonyl-CoA epimerase | (R)-Methylmalonyl-CoA <-> (S)-Methylmalonyl-CoA | mitochondria | 5.1.99.1 | mce-1 [WBGene00008415] | -
L-3-amino-isobutanoate:2-oxoglutarate aminotransferase | 2-Methyl-3-oxopropanoate + L-Glutamate <-> 2-Oxoglutarate + L-3-Amino-isobutanoate | mitochondria | 2.6.1.22 | gta-1 [WBGene00001794] | -
L-Valine:2-oxoglutarate aminotransferase | L-Valine + 2-Oxoglutarate <-> L-Glutamate + 3-Methyl-2-oxobutanoate | mitochondria | 2.6.1.42 | bcat-1 [WBGene00001149] or Y44A6D.5 [WBGene00012855] | -
2-oxoisovalerate dehydrogenase (acylating; 3-methyl-2-oxobutanoate), mitochondrial | 3-Methyl-2-oxobutanoate + NAD+ + CoA -> Isobutyryl-CoA + CO2 + NADH | mitochondria | 1.2.4.4, 1.8.1.4, 2.3.1.168 | (bckd-1A [WBGene00012713] or Y43F4A.4 [WBGene00012799]) and bckd-1B [WBGene00006518] and dld-1 [WBGene00010794] and dbt-1 [WBGene00014054] | -
2-methylpropanoyl-CoA:(acceptor) 2,3-oxidoreductase | Isobutyryl-CoA + Electron transfer flavoprotein oxidized <-> Electron transfer flavoprotein reduced + 2-Methylprop-2-enoyl-CoA | mitochondria | 1.3.99.12, 1.3.99.3 | acdh-1 [WBGene00016943] or acdh-2 [WBGene00015894] or acdh-3 [WBGene00019433] or acdh-9 [WBGene00017874] | -
(S)-3-Hydroxyisobutyryl-CoA hydro-lyase | H2O + 2-Methylprop-2-enoyl-CoA <-> (S)-3-Hydroxyisobutyryl-CoA | mitochondria | 4.2.1.17 | ech-6 [WBGene00001155] or ech-7 [WBGene00001156] or ech-1.2 [WBGene00020347] or ech-1.1 [WBGene00001150] or ech-3 [WBGene00001152] | -
(S)-3-Hydroxyisobutyryl-CoA hydrolase | (S)-3-Hydroxyisobutyryl-CoA + H2O -> 3-Hydroxy-2-methylpropanoate + CoA + H+ | mitochondria | 3.1.2.4 | hach-1 [WBGene00017301] | -
3-Hydroxy-2-methylpropanoate:NAD+ oxidoreductase | 3-Hydroxy-2-methylpropanoate + NAD+ <-> H+ + NADH + 2-Methyl-3-oxopropanoate | mitochondria | 1.1.1.31, 1.1.1.35 | B0250.5 [WBGene00007122] or B0272.3 [WBGene00007129] or F54C8.1 [WBGene00010035] or ech-8 [WBGene00001157] or ech-9 [WBGene00001158] or hacd-1 [WBGene00019978] | -
(S)-Methylmalonate semialdehyde:NAD+ oxidoreductase (CoA-propanoylating) | 2-Methyl-3-oxopropanoate + NAD+ + CoA -> Propanoyl-CoA + CO2 + NADH | mitochondria | 1.2.1.27 | alh-8 [WBGene00000114] | -
acetyl-CoA:propanoyl-CoA 2-C-acetyltransferase | CoA + 2-Methyl-3-acetoacetyl-CoA <-> Acetyl-CoA + Propanoyl-CoA | mitochondria | 2.3.1.16 | hadb-1 [WBGene00015125] or acaa-2 [WBGene00009952] | -
Propanoyl-CoA:carbon-dioxide ligase (ADP-forming) | Bicarbonate + ATP + Propanoyl-CoA -> (S)-Methylmalonyl-CoA + ADP + Phosphate + H+ | mitochondria | 6.4.1.3 | pcca-1 [WBGene00017864] and pccb-1 [WBGene00018701] | -
(S)-2-methylbutanoyl-CoA:acceptor 2,3-oxidoreductase | Electron transfer flavoprotein oxidized + 2-Methylbutanoyl-CoA <-> Electron transfer flavoprotein reduced + trans-2-Methylbut-2-enoyl-CoA | mitochondria | 1.3.99.12, 1.3.8.1 | acdh-1 [WBGene00016943] or acdh-2 [WBGene00015894] or acdh-3 [WBGene00019433] | -
(2S,3S)-3-Hydroxy-2-methylbutanoyl-CoA hydro-liase | H2O + trans-2-Methylbut-2-enoyl-CoA <-> (S)-3-Hydroxy-2-methylbutyryl-CoA | mitochondria | 4.2.1.17 | ech-6 [WBGene00001155] or ech-7 [WBGene00001156] or ech-1.2 [WBGene00020347] or ech-1.1 [WBGene00001150] or ech-3 [WBGene00001152] | -
(2S,3S)-3-hydroxy-2-methylbutanoyl-CoA:NAD+ oxidoreductase | NAD+ + (S)-3-Hydroxy-2-methylbutyryl-CoA <-> H+ + 2-Methyl-3-acetoacetyl-CoA + NADH | mitochondria | 1.1.1.178, 1.1.1.35 | ard-1 [WBGene00000181] or B0272.3 [WBGene00007129] or F54C8.1 [WBGene00010035] or ech-8 [WBGene00001157] or ech-9 [WBGene00001158] or hacd-1 [WBGene00019978] | -
L-Isoleucine:2-oxoglutarate aminotransferase | L-Isoleucine + 2-Oxoglutarate <-> L-Glutamate + (S)-3-Methyl-2-oxopentanoate | mitochondria | 2.6.1.42 | bcat-1 [WBGene00001149] or Y44A6D.5 [WBGene00012855] | -
2-oxoisovalerate dehydrogenase (acylating; 3-methyl-2-oxopentanoate), mitochondrial | (S)-3-Methyl-2-oxopentanoate + NAD+ + CoA -> 2-Methylbutanoyl-CoA + NADH + CO2 | mitochondria | 1.2.4.4, 1.8.1.4, 2.3.1.168 | (bckd-1A [WBGene00012713] or Y43F4A.4 [WBGene00012799]) and bckd-1B [WBGene00006518] and dld-1 [WBGene00010794] and dbt-1 [WBGene00014054] | -
L-Leucine:2-oxoglutarate aminotransferase | L-Leucine + 2-Oxoglutarate <-> L-Glutamate + 4-Methyl-2-oxopentanoate | mitochondria | 2.6.1.42 | bcat-1 [WBGene00001149] or Y44A6D.5 [WBGene00012855] | -
2-oxoisovalerate dehydrogenase (acylating; 4-methyl-2-oxopentaoate), mitochondrial | 4-Methyl-2-oxopentanoate + NAD+ + CoA -> CO2 + NADH + Isovaleryl-CoA | mitochondria | 1.2.4.4, 1.8.1.4, 2.3.1.168 | (bckd-1A [WBGene00012713] or Y43F4A.4 [WBGene00012799]) and bckd-1B [WBGene00006518] and dld-1 [WBGene00010794] and dbt-1 [WBGene00014054] | -
3-Methylbutanoyl-CoA:(acceptor) 2,3-oxidoreductase | Electron transfer flavoprotein oxidized + Isovaleryl-CoA -> Electron transfer flavoprotein reduced + 3-Methylbut-2-enoyl-CoA | mitochondria | 1.3.8.4 | ivd-1 [WBGene00015326] | -
3-Methylcrotonoyl-CoA:carbon-dioxide ligase (ADP-forming) | Bicarbonate + ATP + 3-Methylbut-2-enoyl-CoA -> 3-Methylglutaconyl-CoA + Phosphate + ADP + H+ | mitochondria | 6.4.1.4 | mccc-1 [WBGene00009319] and mrpl-44 [WBGene00008514] | -
(S)-3-Hydroxy-3-methylglutaryl-CoA hydro-lyase (trans-3-methylglutaconyl-CoA-forming) | H2O + 3-Methylglutaconyl-CoA <-> Hydroxymethylglutaryl-CoA | mitochondria | 4.2.1.18 | ech-5 [WBGene00001154] | -

Genes: gta-1, mmcm-1, ard-1, B0272.3, F54C8.1, ech-8, ech-9, hacd-1, ech-6, ech-7, ech-1.2, ech-1.1, ech-3, bckd-1A, Y43F4A.4, bckd-1B, dld-1, dbt-1, acdh-1, acdh-2, acdh-3, acdh-9, ech-5, bcat-1, Y44A6D.5, hadb-1, acaa-2, pcca-1, pccb-1, alh-8, mce-1, B0250.5, hach-1, mccc-1, mrpl-44, ivd-1